Amino Acid Metabolism in Gordonibacter pamelaeae 7 10 1 b 7 10 1 bT
Subsystem of EMBL GEMs Gordonibacter pamelaeae 7 10 1 b 7 10 1 bT, a genome-scale metabolic model of Gordonibacter pamelaeae 7 10 1 b 7 10 1 bT. It holds 9 reactions and 8 genes.
The model file names no subsystems; reactions are grouped by the subsystem or pathway that their identifiers have in BiGG, VMH, KEGG or MetaCyc, so a group may be only a fragment of its pathway.

reaction | equation | compartment | EC | gene rule | PMID
CITMS: Citramalate synthase | Acetyl-CoA + H2O + Pyruvate → CoA + H+ + Citramalate | cytosol | - | cimA [WP_015539135_1] | -
CITCIa: Citramalate dehydratase | Citramalate ⇌ H2O + Citraconate | cytosol | - | - | -
CITCIb: 3-methylmalate hydratase | H2O + Citraconate ⇌ D-erythro-3-Methylmalate | cytosol | 4.2.1.35 | - | -
3MMD: 3-methylmalate dehydrogenase | NAD+ + D-erythro-3-Methylmalate → H+ + NADH + 2-methyl-3-oxosuccinate | cytosol | 1.1.1 | WP_041239084.1 | -
MOSDC: 2-methyl-3-oxosuccinate decarboxylation | H+ + 2-methyl-3-oxosuccinate → 2-Oxobutanoate + CO2 | cytosol | 4.1.1.3 | none (spontaneous) | -
PACCOAL2: Phenylacetate-CoA ligase (hydroxyphenylacetate) | ATP + CoA + 4-Hydroxyphenylacetate → AMP + Diphosphate + 4 Hydroxyphenylacetyl CoA C29H42N7O18P3S | cytosol | 6.2.1.- | WP_015539237.1 or WP_041238798.1 or WP_083809241.1 | -
PACCOAL3: Phenylacetate-CoA ligase (indoleacetate) | ATP + CoA + Indole 3 acetate → AMP + Diphosphate + S-2-(indol-3-yl)acetyl-CoA | cytosol | - | WP_015539237.1 or WP_041238798.1 or WP_083809241.1 | -
PLPS: Pyridoxal-5-phosphate synthase | Glyceraldehyde 3-phosphate + L-Glutamine + Alpha-D-Ribose 5-phosphate → L-Glutamate + H+ + 3 H2O + Phosphate + Pyridoxal 5'-phosphate | cytosol | - | pdxS [WP_015540361_1] and pdxT [WP_041239725_1] | -
ORNTAC: Ornithine transacetylase | N2-Acetyl-L-ornithine + L-Glutamate ⇌ N-Acetyl-L-glutamate + Ornithine | cytosol | 2.3.1.35 | WP_041238672.1 | -